# Biosynthesis of various other secondary metabolites - Rhizobium leguminosarum bv. trifolii WSM1689
KEGG pathway rlb00997
Organism: Rhizobium leguminosarum bv. trifolii WSM1689 (Prokaryotes > Bacteria > Alphaproteobacteria > Rhizobium)
Derived from the reference map by orthology, which does not show that the pathway is active here.
Class: Metabolism > Biosynthesis of other secondary metabolites

Reactions
* L-Lysine => N6-Hydroxy-L-lysine. L-Lysine + Oxygen + NADPH + H+ <=> N6-Hydroxy-L-lysine + NADP+ + H2O (R00448, EC 1.14.13.59). Catalysed by lysine N6-hydroxylase: RLEG3_07065.
* N6-Hydroxy-L-lysine => N6-Acetyl-N6-hydroxy-L-lysine. Acetyl-CoA + N6-Hydroxy-L-lysine <=> CoA + N6-Acetyl-N6-hydroxy-L-lysine (R03168, EC 2.3.1.102). Catalysed by acetyl CoA:N6-hydroxylysine acetyl transferase: RLEG3_07080.
